pyrimidine ribonucleosides salvage I in an organism or community that the file does not name
Subsystem of output_pathwaytools_HS (PaulineGHG/aucomana), a genome-scale metabolic model of an organism or community that the file does not name. It holds 3 reactions and 2 genes.

1. cytidine deaminase (CYTIDEAM2-RXN)
   H+ + cytidine + H2O => uridine + ammonium  (cytosol)
   Genes: CP000802_1_2267

2. uridine kinase (URIDINEKIN-RXN)
   ATP + uridine => H+ + UMP + ADP  (cytosol)
   Genes: CP000802_1_2194

3. uridine kinase (CYTIKIN-RXN)
   cytidine + ATP => CMP + ADP + H+  (cytosol)
   Genes: CP000802_1_2194

Genes: CP000802_1_2267, CP000802_1_2194